Pathway: Selenocompound metabolism - Methylorubrum extorquens CM4
KEGG pathway mch00450
Organism: Methylorubrum extorquens CM4 (Prokaryotes > Bacteria > Alphaproteobacteria > Methylorubrum)
Derived from the reference map by orthology, which does not show that the pathway is active here.
Class: Metabolism > Metabolism of other amino acids

## Reactions
L-Selenocysteine => L-Alanine + Hydrogen selenide. L-Selenocysteine + Reduced acceptor <=> Hydrogen selenide + L-Alanine + Acceptor (R03599, EC 4.4.1.16). Catalysed by cysteine desulfurase / selenocysteine lyase: Mchl_1338, Mchl_4348.
Selenate => Adenylyl selenate. ATP + Selenate <=> Diphosphate + Adenylyl selenate (R04929, EC 2.7.7.4). Catalysed by sulfate adenylyltransferase subunit 1: Mchl_2508; sulfate adenylyltransferase subunit 2: Mchl_2509.
L-Selenocysteine => L-Selenocystathionine. O-Phosphorylhomoserine + L-Selenocysteine <=> L-Selenocystathionine + Orthophosphate (R04944, EC 2.5.1.48). Catalysed by cystathionine gamma-synthase: Mchl_3084.
L-Selenocystathionine => Selenohomocysteine. L-Selenocystathionine + H2O <=> Selenohomocysteine + Ammonia + Pyruvate (R04941, EC 4.4.1.13). Catalysed by cysteine-S-conjugate beta-lyase: Mchl_4622.
Selenohomocysteine => L-Selenomethionine. Selenohomocysteine + 5-Methyltetrahydropteroyltri-L-glutamate <=> L-Selenomethionine + Tetrahydropteroyltri-L-glutamate (R09365, EC 2.1.1.13). Catalysed by 5-methyltetrahydrofolate--homocysteine methyltransferase: Mchl_1882.
L-Selenomethionine => Selenomethionyl-tRNA(Met). ATP + L-Selenomethionine + tRNA(Met) <=> AMP + Diphosphate + Selenomethionyl-tRNA(Met) (R04773, EC 6.1.1.10). Catalysed by methionyl-tRNA synthetase: Mchl_4558.
L-Selenocysteine => L-Selenocystathionine. O-Succinyl-L-homoserine + L-Selenocysteine <=> L-Selenocystathionine + Succinate (R04946, EC 2.5.1.48). Catalysed by cystathionine gamma-synthase: Mchl_3084.
Selenate => Selenite. Selenite + H2O + Ferricytochrome c <=> Selenate + Ferrocytochrome c (R07229, EC 1.97.1.9). Catalysed by putative selenate reductase molybdopterin-binding subunit: Mchl_2047.
Selenite => Hydrogen selenide. Hydrogen selenide + 3 NADP+ + 3 H2O <=> Selenite + 3 NADPH + 5 H+ (R03596, EC 1.8.1.9). Catalysed by thioredoxin reductase (NADPH): Mchl_4840, Mchl_1221, Mchl_1339.
Methylselenic acid => Methaneselenol. 2 NADPH + 2 H+ + Methylselenic acid <=> 2 NADP+ + 2 H2O + Methaneselenol (R09372, EC 1.8.1.9). Catalysed by thioredoxin reductase (NADPH): Mchl_4840, Mchl_1221, Mchl_1339.
